# Biosynthesis of various plant secondary metabolites - Citrobacter sp. FDAARGOS_156
KEGG pathway cif00999
Organism: Citrobacter sp. FDAARGOS_156 (Prokaryotes > Bacteria > Enterobacteria > Citrobacter)
Genes are placed on KEGG's reference pathway by orthology. The organism may not use every step.
Class: Metabolism > Biosynthesis of other secondary metabolites

Reactions
- L-Methionine => S-Adenosyl-L-methionine. Orthophosphate + Diphosphate + S-Adenosyl-L-methionine <=> ATP + L-Methionine + H2O (R00177, EC 2.5.1.6). Catalysed by S-adenosylmethionine synthetase: metK (AL515_19250).
- cis-beta-D-Glucosyl-2-hydroxycinnamate => cis-2-Hydroxycinnamate. cis-beta-D-Glucosyl-2-hydroxycinnamate + H2O <=> cis-2-Hydroxycinnamate + D-Glucose (R04998, EC 3.2.1.21). Catalysed by beta-glucosidase: AL515_15140.
- 3-Dehydroshikimate => 3,5-Dehydroshikimate. 3-Dehydroshikimate + NADP+ <=> 3,5-Dehydroshikimate + NADPH + H+ (R12885, EC 1.1.1.25). Catalysed by shikimate dehydrogenase: AL515_02775, AL515_21230.
